# Metabolic pathways - Bordetella pertussis B1917 (part 7 of 7)
KEGG pathway bpet01100
Organism: Bordetella pertussis B1917 (Prokaryotes > Bacteria > Betaproteobacteria > Bordetella)
Derived from the reference map by orthology, which does not show that the pathway is active here.

[Further reactions]
  Propanoate <=> Propanoyl-CoA. ATP + Propanoate + CoA <=> AMP + Diphosphate + Propanoyl-CoA (R00925, EC 6.2.1.1). Catalysed by acetyl-CoA synthetase: B1917_0961, B1917_2288, B1917_2320.
  Propanoate <=> Propanoyl phosphate. ATP + Propanoate <=> ADP + Propanoyl phosphate (R01353, EC 2.7.2.1). Catalysed by acetate kinase: ackA.
  myo-Inositol 4-phosphate <=> myo-Inositol. myo-Inositol 4-phosphate + H2O <=> myo-Inositol + Orthophosphate (R01186, EC 3.1.3.25). Catalysed by myo-inositol-1(or 4)-monophosphatase: B1917_1041, suhB.
  4-Aminobutyraldehyde <=> 4-Aminobutanoate. 4-Aminobutyraldehyde + NADP+ + H2O <=> 4-Aminobutanoate + NADPH + H+ (R01986, EC 1.2.1.3). Catalysed by aldehyde dehydrogenase (NAD+): B1917_3598.
  4-Aminobutyraldehyde <=> 4-Aminobutanoate. 4-Aminobutyraldehyde + NAD+ + H2O <=> 4-Aminobutanoate + NADH + H+ (R02549, EC 1.2.1.3). Catalysed by aldehyde dehydrogenase (NAD+): B1917_3598.
  Carboxyspermidine <=> Spermidine. Carboxyspermidine <=> Spermidine + CO2 (R09081, EC 4.1.1.96). Catalysed by carboxynorspermidine decarboxylase: nspC.
  5-Hydroxy-N-formylkynurenine <=> 5-Hydroxykynurenine. 5-Hydroxy-N-formylkynurenine + H2O <=> 5-Hydroxykynurenine + Formate (R04911, EC 3.5.1.9). Catalysed by arylformamidase: B1917_0303; arylformamidase: B1917_2621.
  3,4-Dihydroxymandelaldehyde <=> 3,4-Dihydroxyphenylethyleneglycol. 3,4-Dihydroxyphenylethyleneglycol + NAD+ <=> 3,4-Dihydroxymandelaldehyde + NADH + H+ (R04880, EC 1.1.1.1). Catalysed by alcohol dehydrogenase: B1917_1252; S-(hydroxymethyl)glutathione dehydrogenase / alcohol dehydrogenase: adhI.
  N-Methylhydantoin <=> N-Carbamoylsarcosine. ATP + N-Methylhydantoin + 2 H2O <=> ADP + Orthophosphate + N-Carbamoylsarcosine (R03187, EC 3.5.2.14). Catalysed by N-methylhydantoinase A: hyuA (B1917_2988), hyuA (B1917_3070); N-methylhydantoinase B: hyuB (B1917_2987), hyuB (B1917_3069).
  L-Glutamate 5-semialdehyde <=> L-Glutamate. L-Glutamate 5-semialdehyde + NAD+ + H2O <=> L-Glutamate + NADH + H+ (R00245, EC 1.2.1.88). Catalysed by 1-pyrroline-5-carboxylate dehydrogenase: B1917_3390; RHH-type transcriptional regulator, proline utilization regulon repressor / proline dehydrogenase / delta 1-pyrroline-5-carboxylate dehydrogenase: putA.
  sn-Glycerol 3-phosphate <=> Glycerone phosphate. sn-Glycerol 3-phosphate + NAD+ <=> Glycerone phosphate + NADH + H+ (R00842, EC 1.1.1.94). Catalysed by glycerol-3-phosphate dehydrogenase (NAD(P)+): gpsA (B1917_3453).
  sn-Glycerol 3-phosphate <=> Glycerone phosphate. sn-Glycerol 3-phosphate + NADP+ <=> Glycerone phosphate + NADPH + H+ (R00844, EC 1.1.1.94). Catalysed by glycerol-3-phosphate dehydrogenase (NAD(P)+): gpsA.
  sn-Glycerol 3-phosphate <=> Glycerol. ATP + Glycerol <=> ADP + sn-Glycerol 3-phosphate (R00847, EC 2.7.1.30). Catalysed by glycerol kinase: glpK (B1917_3836).
  sn-Glycerol 3-phosphate <=> Glycerone phosphate. sn-Glycerol 3-phosphate + FAD <=> Glycerone phosphate + FADH2 (R00848, EC 1.1.5.3). Catalysed by glycerol-3-phosphate dehydrogenase: B1917_1208.
  sn-Glycerol 3-phosphate <=> 1-Acyl-sn-glycerol 3-phosphate. Acyl phosphate + sn-Glycerol 3-phosphate <=> 1-Acyl-sn-glycerol 3-phosphate + Orthophosphate (R12241, EC 2.3.1.275). Catalysed by acyl phosphate:glycerol-3-phosphate acyltransferase: B1917_2117.
  1,2-Diacyl-sn-glycerol <=> Phosphatidate. ATP + 1,2-Diacyl-sn-glycerol <=> ADP + Phosphatidate (R02240, EC 2.7.1.107). Catalysed by diacylglycerol kinase (ATP): dgkA (B1917_3271).
  CDP-diacylglycerol <=> Phosphatidylglycerophosphate. CDP-diacylglycerol + sn-Glycerol 3-phosphate <=> CMP + Phosphatidylglycerophosphate (R01801, EC 2.7.8.5). Catalysed by CDP-diacylglycerol---glycerol-3-phosphate 3-phosphatidyltransferase: pgsA (B1917_1860).
  Phosphatidylglycerophosphate <=> Phosphatidylglycerol. Phosphatidylglycerophosphate + H2O <=> Phosphatidylglycerol + Orthophosphate (R02029, EC 3.1.3.27). Catalysed by phosphatidylglycerophosphatase A: B1917_3267.
  Cardiolipin <=> Phosphatidylglycerol. 2 Phosphatidylglycerol <=> Cardiolipin + Glycerol (R07390, EC 2.7.8.-). Catalysed by cardiolipin synthase A/B: B1917_0496, B1917_2135, B1917_2517, B1917_3296.
  Cardiolipin <=> Phosphatidylglycerol. Phosphatidylglycerol + Phosphatidylethanolamine <=> Cardiolipin + Ethanolamine (R11062, EC 2.7.8.-). Catalysed by cardiolipin synthase C: B1917_0738.
  D-Glucose 6-phosphate <=> D-Fructose 6-phosphate (R00771, EC 5.3.1.9). Catalysed by glucose-6-phosphate isomerase: pgi.
  D-Ornithine <=> 5-Amino-2-oxopentanoic acid. D-Ornithine + 2-Oxo acid <=> 5-Amino-2-oxopentanoic acid + D-Amino acid (R02459, EC 2.6.1.21). Catalysed by D-alanine transaminase: B1917_0108, B1917_3054.
  Glutathione <=> Cys-Gly. Glutathione + H2O <=> Cys-Gly + L-Glutamate (R00494, EC 3.4.19.13). Catalysed by gamma-glutamyltranspeptidase / glutathione hydrolase: ggt (B1917_0256), B1917_0723, B1917_0778, B1917_1158.
  Cys-Gly <=> Glycine + L-Cysteine. Cys-Gly + H2O <=> L-Cysteine + Glycine (R00899, EC 3.4.11.1, 3.4.11.2). Catalysed by leucyl aminopeptidase: pepA (B1917_2332); aminopeptidase N: pepN (B1917_3035).
  Glutathione <=> (5-L-Glutamyl)-L-amino acid. Glutathione + L-Amino acid <=> Cys-Gly + (5-L-Glutamyl)-L-amino acid (R01262, EC 2.3.2.2). Catalysed by gamma-glutamyltranspeptidase / glutathione hydrolase: ggt, B1917_0723, B1917_0778, B1917_1158.
  Glutathione <=> R-S-Glutathione. RX + Glutathione <=> Halide + R-S-Glutathione (R03522, EC 2.5.1.18). Catalysed by glutathione S-transferase: B1917_0079, B1917_0942, gst (B1917_1586), B1917_2841, B1917_3535, B1917_3670.
  R-S-Glutathione <=> R-S-Cysteinylglycine. R-S-Glutathione + H2O <=> R-S-Cysteinylglycine + L-Glutamate (R03916, EC 2.3.2.2). Catalysed by gamma-glutamyltranspeptidase / glutathione hydrolase: ggt, B1917_0723, B1917_0778, B1917_1158.
  R-S-Cysteinylglycine <=> S-Substituted L-cysteine. R-S-Cysteinylglycine + H2O <=> S-Substituted L-cysteine + Glycine (R04951, EC 3.4.11.1, 3.4.11.2). Catalysed by leucyl aminopeptidase: pepA; aminopeptidase N: pepN.
  Glutathione disulfide <=> Glutathione. 2 Glutathione + NADP+ <=> Glutathione disulfide + NADPH + H+ (R00115, EC 1.8.1.7). Catalysed by glutathione reductase (NADPH): gor (B1917_1900).
  Glutathione <=> 5-Oxoproline + Cys-Gly. Glutathione <=> Cys-Gly + 5-Oxoproline (R11861, EC 4.3.2.7). Catalysed by glutathione-specific gamma-glutamylcyclotransferase: B1917_0572, B1917_0827.
  Glutathione disulfide <=> Glutathione. Hydrogen peroxide + 2 Glutathione <=> Glutathione disulfide + 2 H2O (R00274, EC 1.11.1.9). Catalysed by glutathione peroxidase: B1917_2551.
  Glutathione disulfide <=> Glutathione. 2 Glutathione + ROOH <=> Glutathione disulfide + H2O + ROH (R12578, EC 1.11.1.27). Catalysed by glutathione-dependent peroxiredoxin: B1917_2107; glutaredoxin/glutathione-dependent peroxiredoxin: B1917_1136.
  L-Fuculose 1-phosphate <=> Glycerone phosphate. L-Fuculose 1-phosphate <=> Glycerone phosphate + (S)-Lactaldehyde (R02262, EC 4.1.2.17). Catalysed by L-fuculose-phosphate aldolase: B1917_1190.
  Nitroalkane <=> Nitrite. Ethylnitronate + Oxygen + Reduced FMN <=> Acetaldehyde + Nitrite + FMN + H2O (R00025, EC 1.13.12.16). Catalysed by nitronate monooxygenase: B1917_0518.
  Peptide <=> L-Proline. Peptide + H2O <=> L-Proline + Peptide (R00135, EC 3.4.11.5). Catalysed by proline iminopeptidase: B1917_3702.
  (R)-Malate <=> Pyruvate. (R)-Malate + NAD+ <=> Pyruvate + CO2 + NADH + H+ (R00215, EC 1.1.1.83). Catalysed by tartrate dehydrogenase/decarboxylase / D-malate dehydrogenase: B1917_2199.
  L-Asparagine <=> L-Aspartate. L-Asparagine + H2O <=> L-Aspartate + Ammonia (R00485, EC 3.5.1.1). Catalysed by L-asparaginase / beta-aspartyl-peptidase: B1917_2309.
  Formamide <=> Ammonia. Formamide + H2O <=> Formate + Ammonia (R00524, EC 3.5.1.49). Catalysed by formamidase: fmdA (B1917_1438).
  L-Asparagine <=> L-Aspartate. ATP + L-Aspartate + L-Glutamine + H2O <=> AMP + Diphosphate + L-Asparagine + L-Glutamate (R00578, EC 6.3.5.4). Catalysed by asparagine synthase (glutamine-hydrolysing): B1917_0676.
  ITP <=> IMP. ITP + H2O <=> IMP + Diphosphate (R00720, EC 3.6.1.66). Catalysed by XTP/dITP diphosphohydrolase: B1917_1516.
  ITP <=> IDP. ATP + IDP <=> ADP + ITP (R00722, EC 2.7.4.6). Catalysed by nucleoside-diphosphate kinase: ndk.
  Ethanol <=> Acetaldehyde. Ethanol + NAD+ <=> Acetaldehyde + NADH + H+ (R00754, EC 1.1.1.1). Catalysed by alcohol dehydrogenase: B1917_1252; S-(hydroxymethyl)glutathione dehydrogenase / alcohol dehydrogenase: adhI.
  ADP-ribose <=> D-Ribose 5-phosphate. ADP-ribose + H2O <=> AMP + D-Ribose 5-phosphate (R01054, EC 3.6.1.13, 3.6.1.-). Catalysed by ADP-ribose diphosphatase: B1917_2661.
  O-Acetyl-L-homoserine <=> L-Homocysteine. O-Acetyl-L-homoserine + Hydrogen sulfide <=> L-Homocysteine + Acetate (R01287, EC 2.5.1.49). Catalysed by O-acetylhomoserine (thiol)-lyase: B1917_3307.
  Acyl-[acyl-carrier protein] <=> trans-2,3-Dehydroacyl-[acyl-carrier protein]. Acyl-[acyl-carrier protein] + NADP+ <=> trans-2,3-Dehydroacyl-[acyl-carrier protein] + NADPH + H+ (R01404, EC 1.3.1.10). Catalysed by enoyl-[acyl-carrier protein] reductase I: fabI.
  Cob(I)alamin <=> Cobamide coenzyme. ATP + Cob(I)alamin <=> Triphosphate + Cobamide coenzyme (R01492, EC 2.5.1.17). Catalysed by cob(I)alamin adenosyltransferase: B1917_0773.
  Deoxycytidine <=> dCMP. dCMP + H2O <=> Deoxycytidine + Orthophosphate (R01664, EC 3.1.3.5). Catalysed by 5'-nucleotidase: B1917_0297; 5'/3'-nucleotidase: surE.
  Pyridoxal <=> Pyridoxamine. Pyridoxamine + H2O + Oxygen <=> Pyridoxal + Ammonia + Hydrogen peroxide (R01710, EC 1.4.3.5). Catalysed by pyridoxamine 5'-phosphate oxidase: pdxH.
  Pyridoxal <=> Pyridoxine. Pyridoxine + Oxygen <=> Pyridoxal + Hydrogen peroxide (R01711, EC 1.4.3.5). Catalysed by pyridoxamine 5'-phosphate oxidase: pdxH.
  (R)-S-Lactoylglutathione <=> (R)-Lactate. (R)-S-Lactoylglutathione + H2O <=> Glutathione + (R)-Lactate (R01736, EC 3.1.2.6). Catalysed by hydroxyacylglutathione hydrolase: gloB (B1917_0610).
  O-Acetyl-L-homoserine <=> L-Homoserine. Acetyl-CoA + L-Homoserine <=> CoA + O-Acetyl-L-homoserine (R01776, EC 2.3.1.31). Catalysed by homoserine O-acetyltransferase/O-succinyltransferase: metX.
  O-Acetyl-L-homoserine <=> L-Homocysteine. O-Acetyl-L-homoserine + Thiosulfate + Thioredoxin + H+ <=> L-Homocysteine + Sulfite + Thioredoxin disulfide + Acetate (R02026). Catalysed by O-acetylhomoserine (thiol)-lyase: B1917_3307.
  Imidazole-4-acetaldehyde <=> Imidazole-4-acetate. Imidazole-4-acetaldehyde + NAD+ + H2O <=> Imidazole-4-acetate + NADH + H+ (R04065, EC 1.2.1.3). Catalysed by aldehyde dehydrogenase (NAD+): B1917_3598.
  Nicotinamide-beta-riboside <=> Nicotinamide D-ribonucleotide. Nicotinamide D-ribonucleotide + H2O <=> Nicotinamide-beta-riboside + Orthophosphate (R02323, EC 3.1.3.5). Catalysed by 5'-nucleotidase: B1917_0297; 5'/3'-nucleotidase: surE.
  Nicotinamide D-ribonucleotide <=> NAD+. NAD+ + H2O <=> AMP + Nicotinamide D-ribonucleotide (R00103, EC 3.6.1.22). Catalysed by NAD+ diphosphatase: nudC.
  Nicotinamide D-ribonucleotide <=> NAD+. ATP + Nicotinamide D-ribonucleotide <=> Diphosphate + NAD+ (R00137, EC 2.7.7.18). Catalysed by nicotinate-nucleotide adenylyltransferase: nadD.
  Nicotinamide D-ribonucleotide <=> Nicotinate D-ribonucleotide. Nicotinamide D-ribonucleotide + H2O <=> Nicotinate D-ribonucleotide + Ammonia (R02322, EC 3.5.1.42). Catalysed by nicotinamide-nucleotide amidase: B1917_3268.
  Deoxyuridine <=> dUMP. dUMP + H2O <=> Deoxyuridine + Orthophosphate (R02102, EC 3.1.3.5). Catalysed by 5'-nucleotidase: B1917_0297; 5'/3'-nucleotidase: surE.
  (R)-Lactaldehyde <=> Methylglyoxal. (R)-Lactaldehyde + NAD+ <=> Methylglyoxal + NADH + H+ (R02527, EC 1.1.1.79). Catalysed by glyoxylate/hydroxypyruvate reductase: B1917_0287, B1917_2212.
  (R)-S-Lactoylglutathione <=> Methylglyoxal. (R)-S-Lactoylglutathione <=> Glutathione + Methylglyoxal (R02530, EC 4.4.1.5). Catalysed by lactoylglutathione lyase: gloA (B1917_0041).
  beta-D-Fructose 6-phosphate <=> alpha-D-Glucose 6-phosphate. alpha-D-Glucose 6-phosphate <=> beta-D-Fructose 6-phosphate (R02740, EC 5.3.1.9). Catalysed by glucose-6-phosphate isomerase: pgi.
  3-Oxoacyl-[acyl-carrier protein] <=> (3R)-3-Hydroxyacyl-[acyl-carrier protein]. (3R)-3-Hydroxyacyl-[acyl-carrier protein] + NADP+ <=> 3-Oxoacyl-[acyl-carrier protein] + NADPH + H+ (R02767, EC 1.1.1.100). Catalysed by 3-oxoacyl-[acyl-carrier protein] reductase: B1917_0215, B1917_0824, B1917_0958, B1917_1011, fabG, B1917_1590, B1917_1593, B1917_2633, B1917_2715, B1917_2979.
  (3R)-3-Hydroxyacyl-[acyl-carrier protein] <=> trans-2,3-Dehydroacyl-[acyl-carrier protein]. (3R)-3-Hydroxyacyl-[acyl-carrier protein] <=> trans-2,3-Dehydroacyl-[acyl-carrier protein] + H2O (R10208, EC 4.2.1.59). Catalysed by 3-hydroxyacyl-[acyl-carrier-protein] dehydratase: fabZ.
  UDP-N-acetylmuramoyl-L-alanine <=> UDP-N-acetylmuramoyl-L-alanyl-D-glutamate. ATP + UDP-N-acetylmuramoyl-L-alanine + D-Glutamate <=> ADP + Orthophosphate + UDP-N-acetylmuramoyl-L-alanyl-D-glutamate (R02783, EC 6.3.2.9). Catalysed by UDP-N-acetylmuramoylalanine--D-glutamate ligase: murD (B1917_0809).
  UDPMurNAc(oyl-L-Ala-D-gamma-Glu-L-Lys-D-Ala-D-Ala) <=> MurAc(oyl-L-Ala-D-gamma-Glu-L-Lys-D-Ala-D-Ala)-diphospho-undecaprenol. UDPMurNAc(oyl-L-Ala-D-gamma-Glu-L-Lys-D-Ala-D-Ala) + di-trans,poly-cis-Undecaprenyl phosphate <=> UMP + MurAc(oyl-L-Ala-D-gamma-Glu-L-Lys-D-Ala-D-Ala)-diphospho-undecaprenol (R05629, EC 2.7.8.13). Catalysed by phospho-N-acetylmuramoyl-pentapeptide-transferase: mraY.
  MurAc(oyl-L-Ala-D-gamma-Glu-L-Lys-D-Ala-D-Ala)-diphospho-undecaprenol <=> Undecaprenyl-diphospho-N-acetylmuramoyl-(N-acetylglucosamine)-L-alanyl-gamma-D-glutamyl-L-lysyl-D-alanyl-D-alanine. MurAc(oyl-L-Ala-D-gamma-Glu-L-Lys-D-Ala-D-Ala)-diphospho-undecaprenol + UDP-N-acetyl-alpha-D-glucosamine <=> Undecaprenyl-diphospho-N-acetylmuramoyl-(N-acetylglucosamine)-L-alanyl-gamma-D-glutamyl-L-lysyl-D-alanyl-D-alanine + UDP (R05662, EC 2.4.1.227). Catalysed by UDP-N-acetylglucosamine--N-acetylmuramyl-(pentapeptide) pyrophosphoryl-undecaprenol N-acetylglucosamine transferase: murG.
  XTP <=> Xanthosine 5'-phosphate. XTP + H2O <=> Xanthosine 5'-phosphate + Diphosphate (R02720, EC 3.6.1.66). Catalysed by XTP/dITP diphosphohydrolase: B1917_1516.
  Pantetheine <=> Pantetheine 4'-phosphate. ATP + Pantetheine <=> ADP + Pantetheine 4'-phosphate (R02971, EC 2.7.1.33). Catalysed by type III pantothenate kinase: baf.
  3-Mercaptolactate <=> Mercaptopyruvate. 3-Mercaptolactate + NAD+ <=> Mercaptopyruvate + NADH + H+ (R03104, EC 1.1.1.27). Catalysed by L-lactate dehydrogenase: ldh.
  UDP-N-acetylmuramoyl-L-alanine <=> UDP-N-acetylmuramate. ATP + UDP-N-acetylmuramate + L-Alanine <=> ADP + Orthophosphate + UDP-N-acetylmuramoyl-L-alanine (R03193, EC 6.3.2.8). Catalysed by UDP-N-acetylmuramate--alanine ligase: murC (B1917_0812).
  4-Trimethylammoniobutanal <=> 4-Trimethylammoniobutanoate. 4-Trimethylammoniobutanal + NAD+ + H2O <=> 4-Trimethylammoniobutanoate + NADH + H+ (R03283, EC 1.2.1.3). Catalysed by aldehyde dehydrogenase (NAD+): B1917_3598.
  2-Carboxy-2,5-dihydro-5-oxofuran-2-acetate <=> 2-Oxo-2,3-dihydrofuran-5-acetate. 2-Carboxy-2,5-dihydro-5-oxofuran-2-acetate <=> 2-Oxo-2,3-dihydrofuran-5-acetate + CO2 (R03470, EC 4.1.1.44). Catalysed by 4-carboxymuconolactone decarboxylase: pcaC (B1917_0235).
  3'-AMP <=> Adenosine. 3'-AMP + H2O <=> Adenosine + Orthophosphate (R01562, EC 3.1.3.6). Catalysed by 5'/3'-nucleotidase: surE.
  3'-UMP <=> Uridine. 3'-UMP + H2O <=> Uridine + Orthophosphate (R01877, EC 3.1.3.6). Catalysed by 5'/3'-nucleotidase: surE.
  Carbamate <=> Carbamoyl phosphate. ATP + Carbamate <=> ADP + Carbamoyl phosphate (R01395, EC 6.3.5.5). Catalysed by carbamoyl-phosphate synthase large subunit: carB; carbamoyl-phosphate synthase small subunit: carA.
  Glutaminyl-tRNA <=> L-Glutamine. ATP + L-Glutamine + tRNA(Gln) <=> AMP + Diphosphate + Glutaminyl-tRNA (R03652, EC 6.1.1.18). Catalysed by glutaminyl-tRNA synthetase: glnS (B1917_0597).
  Glutaminyl-tRNA <=> L-Glutamyl-tRNA(Gln). Glutaminyl-tRNA + L-Glutamate + Orthophosphate + ADP <=> L-Glutamyl-tRNA(Gln) + L-Glutamine + ATP + H2O (R03905, EC 6.3.5.7). Catalysed by aspartyl-tRNA(Asn)/glutamyl-tRNA(Gln) amidotransferase subunit A: gatA (B1917_0374), B1917_0502, B1917_1666, B1917_3182; aspartyl-tRNA(Asn)/glutamyl-tRNA(Gln) amidotransferase subunit B: gatB (B1917_0373); aspartyl-tRNA(Asn)/glutamyl-tRNA(Gln) amidotransferase subunit C: gatC (B1917_0375).
  3'-CMP <=> Cytidine. 3'-CMP + H2O <=> Cytidine + Orthophosphate (R02370, EC 3.1.3.6). Catalysed by 5'/3'-nucleotidase: surE.
  3-Hydroxyisovaleryl-CoA <=> 3-Methylcrotonyl-CoA. 3-Hydroxyisovaleryl-CoA <=> 3-Methylcrotonyl-CoA + H2O (R04137, EC 4.2.1.17). Catalysed by enoyl-CoA hydratase: B1917_0546.
  (2S,3S)-3-Hydroxy-2-methylbutanoyl-CoA <=> 2-Methylbut-2-enoyl-CoA. (2S,3S)-3-Hydroxy-2-methylbutanoyl-CoA <=> 2-Methylbut-2-enoyl-CoA + H2O (R04204, EC 4.2.1.17). Catalysed by enoyl-CoA hydratase: B1917_0546.
  2-Methylbut-2-enoyl-CoA <=> (S)-2-Methylbutanoyl-CoA. (S)-2-Methylbutanoyl-CoA + Acceptor <=> 2-Methylbut-2-enoyl-CoA + Reduced acceptor (R03172, EC 1.3.8.7). Catalysed by acyl-CoA dehydrogenase: B1917_0312, B1917_3398, B1917_3431.
  O-1-Alk-1-enyl-2-acyl-sn-glycero-3-phosphoethanolamine <=> 1-Alkenyl-2-acylglycerol. O-1-Alk-1-enyl-2-acyl-sn-glycero-3-phosphoethanolamine + H2O <=> 1-Alkenyl-2-acylglycerol + Ethanolamine phosphate (R07381, EC 3.1.4.3). Catalysed by phospholipase C: B1917_2250.
  Cortolone <=> Tetrahydrocortisone. Cortolone + NAD+ <=> Tetrahydrocortisone + NADH + H+ (R04831, EC 1.1.1.53). Catalysed by 3alpha(or 20beta)-hydroxysteroid dehydrogenase: B1917_0998.
  Cortol <=> Urocortisol. Cortol + NAD+ <=> Urocortisol + NADH + H+ (R04834, EC 1.1.1.53). Catalysed by 3alpha(or 20beta)-hydroxysteroid dehydrogenase: B1917_0998.
  Pregnanediol <=> Pregnanolone. Pregnanediol + NAD+ <=> Pregnanolone + NADH + H+ (R04847, EC 1.1.1.53). Catalysed by 3alpha(or 20beta)-hydroxysteroid dehydrogenase: B1917_0998.
  3-(3-Hydroxyphenyl)propanoic acid <=> 3-(2,3-Dihydroxyphenyl)propanoate. 3-(3-Hydroxyphenyl)propanoic acid + Oxygen + NADH + H+ <=> 3-(2,3-Dihydroxyphenyl)propanoate + H2O + NAD+ (R06786, EC 1.14.13.127). Catalysed by 3-(3-hydroxy-phenyl)propionate hydroxylase: B1917_0691.
  Phenylpropanoate <=> cis-3-(Carboxy-ethyl)-3,5-cyclo-hexadiene-1,2-diol. Phenylpropanoate + Oxygen + NADH + H+ <=> cis-3-(Carboxy-ethyl)-3,5-cyclo-hexadiene-1,2-diol + NAD+ (R06782, EC 1.14.12.19). Catalysed by 3-phenylpropionate/trans-cinnamate dioxygenase ferredoxin reductase component: B1917_1559, B1917_3469; 3-phenylpropionate/trans-cinnamate dioxygenase ferredoxin component: B1917_3468.
  5-Hydroxyindoleacetaldehyde <=> 5-Hydroxyindoleacetate. 5-Hydroxyindoleacetaldehyde + NAD+ + H2O <=> 5-Hydroxyindoleacetate + H+ + NADH (R04903, EC 1.2.1.3). Catalysed by aldehyde dehydrogenase (NAD+): B1917_3598.
  L-Selenocystathionine <=> Selenohomocysteine. L-Selenocystathionine + H2O <=> Selenohomocysteine + Ammonia + Pyruvate (R04941, EC 4.4.1.13). Catalysed by cysteine-S-conjugate beta-lyase: metC.
  Selenohomocysteine <=> L-Selenomethionine. Selenohomocysteine + 5-Methyltetrahydropteroyltri-L-glutamate <=> L-Selenomethionine + Tetrahydropteroyltri-L-glutamate (R09365, EC 2.1.1.13, 2.1.1.14). Catalysed by 5-methyltetrahydrofolate--homocysteine methyltransferase: metH; 5-methyltetrahydropteroyltriglutamate--homocysteine methyltransferase: metE.
  L-Selenomethionine <=> Selenomethionyl-tRNA(Met). ATP + L-Selenomethionine + tRNA(Met) <=> AMP + Diphosphate + Selenomethionyl-tRNA(Met) (R04773, EC 6.1.1.10). Catalysed by methionyl-tRNA synthetase: metG (B1917_0184).
  Guanosine 3'-phosphate <=> Guanosine. Guanosine 3'-phosphate + H2O <=> Guanosine + Orthophosphate (R02148, EC 3.1.3.6). Catalysed by 5'/3'-nucleotidase: surE.
  trans-3-Chloroacrylic acid <=> trans-3-Chloroallyl aldehyde. trans-3-Chloroallyl aldehyde + H2O <=> trans-3-Chloroacrylic acid + 2 H+ (R05237, EC 1.2.1.3). Catalysed by aldehyde dehydrogenase (NAD+): B1917_3598.
  trans-3-Chloroallyl aldehyde <=> trans-3-Chloro-2-propene-1-ol. trans-3-Chloro-2-propene-1-ol + NAD+ <=> trans-3-Chloroallyl aldehyde + NADH + H+ (R05233, EC 1.1.1.1). Catalysed by alcohol dehydrogenase: B1917_1252; S-(hydroxymethyl)glutathione dehydrogenase / alcohol dehydrogenase: adhI.
  cis-3-Chloroacrylic acid <=> cis-3-Chloroallyl aldehyde. cis-3-Chloroallyl aldehyde + H2O <=> cis-3-Chloroacrylic acid + 2 H+ (R05238, EC 1.2.1.3). Catalysed by aldehyde dehydrogenase (NAD+): B1917_3598.
  cis-3-Chloroallyl aldehyde <=> cis-3-Chloro-2-propene-1-ol. cis-3-Chloro-2-propene-1-ol + NAD+ <=> cis-3-Chloroallyl aldehyde + NADH + H+ (R05234, EC 1.1.1.1). Catalysed by alcohol dehydrogenase: B1917_1252; S-(hydroxymethyl)glutathione dehydrogenase / alcohol dehydrogenase: adhI.
  Chloroacetic acid <=> Chloroacetaldehyde. Chloroacetaldehyde + NAD+ + H2O <=> Chloroacetic acid + NADH + H+ (R05286, EC 1.2.1.3). Catalysed by aldehyde dehydrogenase (NAD+): B1917_3598.
  Chloroacetic acid <=> Glycolate. Chloroacetic acid + H2O <=> Glycolate + Hydrochloric acid (R05287, EC 3.8.1.2). Catalysed by 2-haloacid dehalogenase: B1917_1791.
  Adipyl-CoA <=> 5-Carboxy-2-pentenoyl-CoA. Adipyl-CoA + FAD <=> 5-Carboxy-2-pentenoyl-CoA + FADH2 (R06943, EC 1.3.99.-). Catalysed by acyl-CoA dehydrogenase: B1917_0516.
  cis-2-Chloro-4-carboxymethylenebut-2-en-1,4-olide <=> 2-Chloromaleylacetate. cis-2-Chloro-4-carboxymethylenebut-2-en-1,4-olide + H2O <=> 2-Chloromaleylacetate (R05511, EC 3.1.1.45). Catalysed by carboxymethylenebutenolidase: B1917_1138, B1917_2596.
  L-Allothreonine <=> Glycine. L-Allothreonine <=> Glycine + Acetaldehyde (R06171, EC 4.1.2.48). Catalysed by threonine aldolase: ltaE.
  (R,R)-Tartaric acid <=> 2-Hydroxy-3-oxosuccinate. (R,R)-Tartaric acid + NAD+ <=> 2-Hydroxy-3-oxosuccinate + NADH + H+ (R06180, EC 1.1.1.93). Catalysed by tartrate dehydrogenase/decarboxylase / D-malate dehydrogenase: B1917_2199.
  (R)-Lipoate <=> Lipoyl-AMP. ATP + (R)-Lipoate <=> Diphosphate + Lipoyl-AMP (R07770, EC 6.3.1.20). Catalysed by lipoate---protein ligase: B1917_2555.
  4-Fluoromuconolactone <=> 2-Maleylacetate. 4-Fluoromuconolactone + H2O <=> 2-Maleylacetate + Hydrofluoric acid (R08121, EC 3.1.1.45). Catalysed by carboxymethylenebutenolidase: B1917_1138, B1917_2596.
  Biotin sulfoxide <=> Biotin. Biotin sulfoxide + NADPH + H+ <=> Biotin + NADP+ + H2O (R10127, EC 1.-.-.-). Catalysed by biotin/methionine sulfoxide reductase: B1917_0459.
  2-Furoyl-CoA <=> S-(5-Hydroxy-2-furoyl)-CoA. 2-Furoyl-CoA + Acceptor + H2O <=> S-(5-Hydroxy-2-furoyl)-CoA + Reduced acceptor (R02987, EC 1.3.99.8). Catalysed by 2-furoyl-CoA dehydrogenase 2Fe-2S iron sulfur subunit: B1917_0471.
  (S)-2-Aminobutanoate <=> 2-Oxobutanoate. (S)-2-Aminobutanoate + 2-Oxoglutarate <=> 2-Oxobutanoate + L-Glutamate (R10991, EC 2.6.1.42). Catalysed by branched-chain amino acid aminotransferase: ilvE, B1917_3351.
  gamma-L-Glutamyl-L-2-aminobutyrate <=> Ophthalmate. ATP + gamma-L-Glutamyl-L-2-aminobutyrate + Glycine <=> ADP + Orthophosphate + Ophthalmate (R10994, EC 6.3.2.3). Catalysed by glutathione synthase: gshB.
  (R)-Lipoate <=> Enzyme N6-(lipoyl)lysine. ATP + (R)-Lipoate + [Lipoyl-carrier protein]-L-lysine <=> Protein N6-(lipoyl)lysine + AMP + Diphosphate (R11143, EC 6.3.1.20). Catalysed by lipoate---protein ligase: B1917_2555.
  H. pylori KDO2-lipid IVA <=> Stearoyl-KDO2-lipid IVA. Octadecanoyl-[acyl-carrier protein] + H. pylori KDO2-lipid IVA <=> Stearoyl-KDO2-lipid IVA + Acyl-carrier protein (R12193, EC 2.3.1.-). Catalysed by Kdo2-lipid IVA lauroyltransferase/acyltransferase: B1917_0756, B1917_0757.
  Acyl-[acyl-carrier protein] <=> Acyl phosphate. Acyl-[acyl-carrier protein] + Orthophosphate <=> Acyl phosphate + Acyl-carrier protein (R12240, EC 2.3.1.274). Catalysed by phosphate acyltransferase: B1917_2356.
  (R)-Lipoate <=> Lipoylprotein. ATP + (R)-Lipoate + Glycine cleavage system H <=> Lipoylprotein + AMP + Diphosphate (R12433, EC 6.3.1.20). Catalysed by lipoate---protein ligase: B1917_2555.
  Dihydrolipoate <=> Dihydrolipoyl-AMP. ATP + Dihydrolipoate <=> Dihydrolipoyl-AMP + Diphosphate (R12434). Catalysed by lipoate---protein ligase: B1917_2555.
  Pre-alcaligin <=> Alcaligin. Pre-alcaligin + ATP <=> Alcaligin + Diphosphate + AMP (R13592, EC 6.3.2.-). Catalysed by alcaligin synthetase: alcC (B1917_1403).
  Acyl-[acyl-carrier protein] + Malonyl-[acyl-carrier protein] <=> 3-Oxoacyl-[acyl-carrier protein] + CO2 + Acyl-carrier protein (R02768, EC 2.3.1.179). Catalysed by 3-oxoacyl-[acyl-carrier-protein] synthase II: fabF.

[Other genes on the map]
  B1917_1951: cbb3-type cytochrome c oxidase subunit II [K00405]
  B1917_1953: cytochrome C oxidase subunit III [K00406]
  B1917_1952: cytochrome C oxidase subunit CcoQ [K00407]
  petA (B1917_0281): ubiquinol-cytochrome C reductase iron-sulfur subunit [K00411; EC 7.1.1.8]
  petB (B1917_0280): cytochrome B [K00412]
  petC (B1917_0279): cytochrome C1 precursor [K00413]
  B1917_0265: hypothetical protein [K00424; EC 7.1.1.7]
  B1917_2076: fatty acid desaturase [K00507; EC 1.14.19.1]
  atpB (B1917_0542): ATP synthase F0F1 subunit A [K02108]
  atpF (B1917_0540): ATP synthase F0F1 subunit B [K02109]
  atpE (B1917_0541): ATP synthase F0F1 subunit C [K02110]
  atpA (B1917_0538): ATP synthase F0F1 subunit alpha [K02111; EC 7.1.2.2, 7.2.2.1]
  atpD (B1917_0536): ATP synthase F0F1 subunit beta [K02112; EC 7.1.2.2, 7.2.2.1]
  atpH (B1917_0539): ATP synthase F0F1 subunit delta [K02113]
  atpC (B1917_0535): ATP synthase F0F1 subunit epsilon [K02114]
  atpG (B1917_0537): ATP synthase F0F1 subunit gamma [K02115]
  ctaD (B1917_3755): cytochrome c oxidase polypeptide I [K02274; EC 7.1.1.9]
  B1917_3756: bifunctional protein GlmU [K02275; EC 7.1.1.9]
  coIII (B1917_3752): cytochrome c oxidase subunit III [K02276; EC 7.1.1.9]
  cyoC (B1917_0902): cytochrome O ubiquinol oxidase [K02299]
  B1917_1121: cytochrome ubiquinol oxidase subunit III [K02299]
  cyoD (B1917_0903): cytochrome 0 ubiquinol oxidase [K02300]
  B1917_1122: cytochrome ubiquinol oxidase subunit IV [K02300]
  rfaC (B1917_0097): heptosyltransferase [K02841; EC 2.4.99.23]
  waaF (B1917_2235): heptosyltransferase II [K02843; EC 2.4.99.24]
  B1917_1374: hypothetical protein [K02847; EC 2.4.99.26]
  ftsI (B1917_0806): peptidoglycan synthetase [K03587; EC 3.4.16.4]
  mtgA (B1917_0328): monofunctional biosynthetic peptidoglycan transglycosylase [K03814; EC 2.4.99.28]
  ndh (B1917_3270): NADH dehydrogenase [K03885; EC 1.6.5.9]
  mrcA (B1917_2919): penicillin-binding protein 1A [K05366; EC 2.4.99.28, 3.4.16.4]
  B1917_3666: penicillin-binding protein 1A [K05366; EC 2.4.99.28, 3.4.16.4]
  pbp (B1917_1098): penicillin-binding protein [K05367; EC 2.4.99.28]
  mrdA (B1917_0379): penicillin-binding protein 2 [K05515; EC 3.4.16.4]
  B1917_0107: penicillin-binding protein [K07258; EC 3.4.16.4]
  B1917_2796: D-alanyl-D-alanine carboxypeptidase [K07259; EC 3.4.16.4, 3.4.21.-]
  cyt (B1917_0788): cytochrome c-552 [K08738]
  B1917_1783: cytochrome c [K08738]
  alcB (B1917_1404): hydroxyputrescine acyltransferase [K28708; EC 2.3.1.-]

[Modules complete in this genome]
  Valine/isoleucine biosynthesis, pyruvate => valine / 2-oxobutanoate => isoleucine (M00019)
  Serine biosynthesis, glycerate-3P => serine (M00020)
  Shikimate pathway, phosphoenolpyruvate + erythrose-4P => chorismate (M00022)
  Tryptophan biosynthesis, chorismate => tryptophan (M00023)
  Phenylalanine biosynthesis, chorismate => phenylpyruvate => phenylalanine (M00024)
  Tyrosine biosynthesis, chorismate => HPP => tyrosine (M00025)
  Histidine biosynthesis, PRPP => histidine (M00026)
  Ornithine biosynthesis, glutamate => ornithine (M00028)
  De novo purine biosynthesis, PRPP + glutamine => IMP (M00048)
  Adenine ribonucleotide biosynthesis, IMP => ADP,ATP (M00049)
  Guanine ribonucleotide biosynthesis, IMP => GDP,GTP (M00050)
  Pyrimidine ribonucleotide biosynthesis, UMP => UDP/UTP,CDP/CTP (M00052)
  Deoxyribonucleotide biosynthesis, ADP/GDP/CDP/UDP => dATP/dGTP/dCTP/dUTP (M00053)
  beta-Oxidation, acyl-CoA synthesis (M00086)
  CMP-KDO biosynthesis, ribulose-5P => CMP-KDO (M00063)
  ADP-LDmanHep biosynthesis, sedoheptulose-7P => ADP-LDmanHep (M00064)
  Cytochrome bd ubiquinol oxidase (M00153)
  Tyrosine degradation, tyrosine => homogentisate (M00044)
  NADH:quinone oxidoreductase, prokaryotes (M00144)
  Succinate dehydrogenase, prokaryotes (M00149)
  Citrate cycle, first carbon oxidation, oxaloacetate => 2-oxoglutarate (M00010)
  Citrate cycle, second carbon oxidation, 2-oxoglutarate => oxaloacetate (M00011)
  Glyoxylate cycle (M00012)
  Glycolysis, core module involving three-carbon compounds (M00002)
  PRPP biosynthesis, ribose-5P => PRPP (M00005)
  Ubiquinone biosynthesis, prokaryotes, chorismate (+ polyprenyl-PP) => ubiquinol (M00117)
  Pantothenate biosynthesis, valine/L-aspartate => pantothenate (M00119)
  Pentose phosphate pathway, non-oxidative phase, fructose-6P => ribose-5P (M00007)
  Citrate cycle (TCA cycle, Krebs cycle) (M00009)
  Proline biosynthesis, glutamate => proline (M00015)
  Lysine biosynthesis, succinyl-DAP pathway, aspartate => lysine (M00016)
  Threonine biosynthesis, aspartate => homoserine => threonine (M00018)
  Coenzyme A biosynthesis, pantothenate => CoA (M00120)
  Heme biosynthesis, plants and bacteria, glutamate => heme (M00121)
  Biotin biosynthesis, pimeloyl-ACP/CoA => biotin (M00123)
  Cytochrome bc1 complex respiratory unit (M00151)
  Cytochrome c oxidase, prokaryotes (M00155)
  Glycine cleavage system (M00621)
  Cytochrome o ubiquinol oxidase (M00417)
  Isoleucine biosynthesis, threonine => 2-oxobutanoate => isoleucine (M00570)
  Pimeloyl-ACP biosynthesis, BioC-BioH pathway, malonyl-ACP => pimeloyl-ACP (M00572)
  F-type ATPase, prokaryotes and chloroplasts (M00157)
  Phosphate acetyltransferase-acetate kinase pathway, acetyl-CoA => acetate (M00579)
  Leucine biosynthesis, 2-oxoisovalerate => 2-oxoisocaproate (M00432)
  Fatty acid biosynthesis, initiation (M00082)
  Fatty acid biosynthesis, elongation (M00083)
  CAM (Crassulacean acid metabolism), dark (M00168)
  Pyruvate oxidation, pyruvate => acetyl-CoA (M00307)
  beta-Oxidation (M00087)
  Phosphatidylethanolamine (PE) biosynthesis, PA => PS => PE (M00093)
  Arginine biosynthesis, ornithine => arginine (M00844)
  Siroheme biosynthesis, glutamyl-tRNA => siroheme (M00846)
  Lipoic acid biosynthesis, plants and bacteria, octanoyl-ACP => dihydrolipoyl-E2/H (M00881)
  Molybdenum cofactor biosynthesis, GTP => molybdenum cofactor (M00880)
  Pyrimidine deoxyribonucleotide biosynthesis, UDP => dTTP (M00938)
  Proline degradation, proline => glutamate (M00970)
  UDP-GlcNAc biosynthesis, prokaryotes, Fru-6P => UDP-GlcNAc (M00909)
  UDP-MurNAc biosynthesis, Fru-6P => UDP-MurNAc (M00995)
  UDP-GalNAcA biosynthesis, UDP-GlcNAc => UDP-GalNAcA (M01036)
  PreQ1 biosynthesis, GTP => 7-Aminomethyl-7-deazaguanine (M00988)
  UDP-ManNAc3NAcA biosynthesis, UDP-GlcNAc => UDP-ManNAc3NAcA (M01035)
  UDP-MurNAc biosynthesis, anhMurNAc => UDP-MurNAc (M00996)
  Methylcitrate cycle (M00982)

[Related pathways]
  Glycolysis / Gluconeogenesis; Citrate cycle (TCA cycle); Pentose phosphate pathway; Pentose and glucuronate interconversions; Fructose and mannose metabolism; Galactose metabolism; Ascorbate and aldarate metabolism; Fatty acid biosynthesis; Fatty acid degradation; Ubiquinone and other terpenoid-quinone biosynthesis; Oxidative phosphorylation; Arginine biosynthesis; Purine metabolism; Pyrimidine metabolism; Alanine, aspartate and glutamate metabolism; Glycine, serine and threonine metabolism; Monobactam biosynthesis; Cysteine and methionine metabolism; Valine, leucine and isoleucine degradation; Valine, leucine and isoleucine biosynthesis; Lysine biosynthesis; Lysine degradation; Arginine and proline metabolism; Carbapenem biosynthesis; Histidine metabolism; Tyrosine metabolism; Phenylalanine metabolism; Chlorocyclohexane and chlorobenzene degradation; Benzoate degradation; Fluorobenzoate degradation; Tryptophan metabolism; Phenylalanine, tyrosine and tryptophan biosynthesis; Novobiocin biosynthesis; beta-Alanine metabolism; Taurine and hypotaurine metabolism; Selenocompound metabolism; Cyanoamino acid metabolism; D-Amino acid metabolism; Glutathione metabolism; Starch and sucrose metabolism; Amino sugar and nucleotide sugar metabolism; Streptomycin biosynthesis; Polyketide sugar unit biosynthesis; Lipopolysaccharide biosynthesis; O-Antigen nucleotide sugar biosynthesis; Exopolysaccharide biosynthesis; Peptidoglycan biosynthesis; Teichoic acid biosynthesis; Glycerolipid metabolism; Inositol phosphate metabolism; Glycerophospholipid metabolism; Pyruvate metabolism; Toluene degradation; Polycyclic aromatic hydrocarbon degradation; Chloroalkane and chloroalkene degradation; Naphthalene degradation; Aminobenzoate degradation; Glyoxylate and dicarboxylate metabolism; Nitrotoluene degradation; Propanoate metabolism; Styrene degradation; Butanoate metabolism; C5-Branched dibasic acid metabolism; One carbon pool by folate; Methane metabolism; Carbon fixation by Calvin cycle; Other carbon fixation pathways; Thiamine metabolism; Riboflavin metabolism; Vitamin B6 metabolism; Nicotinate and nicotinamide metabolism; Pantothenate and CoA biosynthesis; Biotin metabolism; Lipoic acid metabolism; Folate biosynthesis; Porphyrin metabolism; Terpenoid backbone biosynthesis; Limonene degradation; Carotenoid biosynthesis; Pinene, camphor and geraniol degradation; Nitrogen metabolism; Sulfur metabolism; Caprolactam degradation; Biosynthesis of various plant secondary metabolites; Biosynthesis of unsaturated fatty acids
